76856.6 (emmamglass/PATHGENN): Glycine, serine and threonine metabolism
Organism: Fusobacterium nucleatum subsp. nucleatum
16 reactions and 16 genes.
The model file names no subsystems; reactions are grouped by the subsystem or pathway that their identifiers have in BiGG, VMH, KEGG or MetaCyc, so a group may be only a fragment of its pathway.
Gene identifiers with a prefix, such as vsh:BSZ05_20300, appear to be sequence matches in KEGG and can belong to other species.

reaction | equation | compartment | EC | gene rule | PMID
D-Serine Ammonia-Lyase | D-Serine → NH3 + Pyruvate | cytosol | 4.3.1.18 | vsh:BSZ05_20300 or fnu:FN0553 | -
Phosphoglycerate Dehydrogenase | 3-Phosphoglycerate + NAD ⇌ 3-Phosphonooxypyruvate + NADH + H+ | cytosol | 1.1.1.95 | fnu:FN0965 | -
Creatine amidinohydrolase | Creatine + H2O → Urea + Sarcosine | cytosol | 3.5.3.3 | cfn:CFAL_02435 | -
SARCOX-RXN | O2 + Sarcosine + H2O → H2O2 + Formaldehyde + Glycine | cytosol | 1.5.3.1 | ctc:CTC_02435 | -
5,10-Methylenetetrahydrofolate:glycine hydroxymethyltransferase | L-Serine + Tetrahydrofolate ⇌ 5-10-Methylenetetrahydrofolate + H2O + Glycine | cytosol | 2.1.2.1 | fnc:HMPREF0946_01282 | -
Rxn0-5234.M.Chlamyexp.L-Allo-Threonine | L-Allothreonine ⇌ Glycine + Acetaldehyde | cytosol | 4.1.2.48, 4.1.2.49, 4.1.2.5 | fnu:FN0810 | -
Threonine Aldolase | L-Threonine ⇌ Glycine + Acetaldehyde | cytosol | 4.1.2.5 | fnu:FN0810 | -
N2-acetyl-L-2,4-diaminobutanoate amidohydrolase | (2S)-2-acetamido-4-aminobutanoate + H2O ⇌ L-2,4-Diaminobutyrate + Acetate | cytosol | 3.5.1.-, 3.5.1.125 | echi:FKX85_16955 | -
L-2,4-diaminobutyrate acetyltransferase | Acetyl-CoA + L-2,4-Diaminobutyrate → N-gamma-Acetyldiaminobutyrate + CoA + H+ | cytosol | 2.3.1.178 | ahs:AHALO_1552 | -
L-O-Phosphoserine phosphohydrolase | phosphoserine + H2O → Phosphate + L-Serine | cytosol | 3.1.3.3 | bwd:CT694_11075 | -
L-Serine Ammonia-Lyase | L-Serine → NH3 + Pyruvate | cytosol | 4.2.1.13, 4.3.1.17, 4.3.1.19 | fnu:FN1106 or fnu:FN1411 | -
Cdp-Diacylglycerol:L-Serine 3-Phosphatidyltransferase | CDP-diacylglycerol + L-Serine ⇌ ps_BS + CMP + H+ | cytosol | 2.7.8.8 | fnu:FN0991 | -
Tryptophan Synthase | L-Serine + Indoleglycerol phosphate ⇌ H2O + L-Tryptophan + Glyceraldehyde3-phosphate | cytosol | 4.2.1.20 | fnu:FN0317 | -
ATP:L-homoserine O-phosphotransferase | L-Homoserine + ATP → O-Phospho-L-homoserine + ADP + H+ | cytosol | 2.7.1.39 | fnu:FN0922 | -
L-serine dehydratase | L-Threonine → NH3 + 2-Oxobutyrate | cytosol | 4.3.1.19 | fnu:FN1411 | -
Aspartate-Semialdehyde Dehydrogenase | 4-Phospho-L-aspartate + NADPH + H+ ⇌ L-Aspartate4-semialdehyde + NADP + Phosphate | cytosol | 1.2.1.11 | kci:CKCE_0405 | -

Genes: ctc:CTC_02435, vsh:BSZ05_20300, fnu:FN0553, fnu:FN0965, fnu:FN1106, fnu:FN1411, fnu:FN0991, cfn:CFAL_02435, echi:FKX85_16955, fnu:FN0317, bwd:CT694_11075, fnu:FN0922, fnc:HMPREF0946_01282, fnu:FN0810, kci:CKCE_0405, ahs:AHALO_1552